Cysteine and methionine metabolism in Pseudoflavonifractor capillosus ATCC 29799
Subsystem of 411467.62 (emmamglass/ProbioticsAndWomensHealth), a genome-scale metabolic model of Pseudoflavonifractor capillosus ATCC 29799. It holds 23 reactions and 41 genes.
The model file names no subsystems; reactions are grouped by the subsystem or pathway that their identifiers have in BiGG, VMH, KEGG or MetaCyc, so a group may be only a fragment of its pathway.
Identifiers like ibu:IB211_03068 are KEGG genes, often of other species, which seem to stand in for this genome's matching genes.

reaction | equation | compartment | EC | gene rule | PMID
rxn01735_c: L-Cystine L-Cysteine-Lyase (Deaminating) | L-Cystine + H2O <=> Thiocysteine + NH3 + Pyruvate | cytosol | 4.4.1.1, 4.4.1.8 | ibu:IB211_03068 or pih:UB51_01485 | -
rxn30634_c: Beta-cystathionase | (2R)-2-azaniumyl-4-{[(2R)-2-azaniumyl-2-carboxylatoethyl]sulfanyl}butanoate + H2O => NH3 + Pyruvate + Homocysteine | cytosol | 4.4.1.8 | ibu:IB211_03068 or pih:UB51_01485 | -
rxn35345_c: 5-Methyltetrahydrofolate:L-homocysteine S-methyltransferase | Homocysteine + 5-Methyltetrahydrofolate <=> L-Methionine + Tetrahydrofolate | cytosol | 2.1.1.13 | tjr:TherJR_0027 or dth:DICTH_0565 or eel:EUBELI_01383 or csh:Closa_2452 or ibu:IB211_02752c or ate:Athe_2582 | -
rxn32249_c: 2-keto-4-methylthiobutyrate transamination | 4-methylthio 2-oxobutyrate + L-Glutamate <=> 2-Oxoglutarate + L-Methionine | cytosol | 2.6.1.5, 2.6.1.57 | mdv:C5Q96_00430 | -
rxn33740_c: L-Cysteate:2-oxoglutarate aminotransferase | L-Cysteate + 2-Oxoglutarate <=> 3-Sulfopyruvate + L-Glutamate | cytosol | 2.6.1.1 | fpla:A4U99_09285 | -
rxn33295_c: 3-Sulfino-L-Alanine:2-Oxoglutarate Aminotransferase | 3-Sulfinoalanine + 2-Oxoglutarate <=> 3-Sulfinopyruvate + L-Glutamate | cytosol | 2.6.1.1 | fpla:A4U99_09285 | -
rxn34671_c: CGT | Mercaptopyruvate + L-Glutamate <=> 2-Oxoglutarate + L-Cysteine | cytosol | 2.6.1.1, 2.6.1.3 | fpla:A4U99_09285 | -
rxn33352_c: L-Cysteine Hydrogen-Sulfide-Lyase (Deaminating; Pyruvate-Forming) | H2O + L-Cysteine => NH3 + Pyruvate + H+ + H2S | cytosol | 4.1.99.1, 4.4.1.1, 4.4.1.28 | ibu:IB211_03068 or mig:Metig_0767 or pih:UB51_01485 | -
rxn32343_c: Cysteine Synthase | H2S + O-Acetyl-L-serine => Acetate + L-Cysteine | cytosol | 2.5.1.47, 2.5.1.65 | deu:DBW_0252 or fpla:A4U99_00220 or clt:CM240_1282 or ibu:IB211_00814c | -
rxn35281_c: O-Acetyl-L-Homoserine:Hydrogen Sulfide S-(3-Amino-3-Carboxypropyl)Transferase | H2S + O-Acetyl-L-homoserine => Acetate + Homocysteine | cytosol | 2.5.1.49, 4.2.99.10 | fpla:A4U99_13935 or tpi:TREPR_0229 | -
rxn33400_c: ADENOSYLHOMOCYSTEINASE-RXN | H2O + S-Adenosyl-homocysteine <=> Adenosine + Homocysteine | cytosol | 3.3.1.1 | stl:stu0293 or fpla:A4U99_04035 | -
rxn28979_c: Methionine Adenosyltransferase | H2O + ATP + L-Methionine => Phosphate + PPi + S-Adenosyl-L-methionine + H+ | cytosol | 2.5.1.6 | obj:EIO64_05460 or obj:EIO64_01575 | -
rxn35283_c: DNA (cytosine-5-)-methyltransferase | DNA cytosine + S-Adenosyl-L-methionine <=> DNA 5-methylcytosine + S-Adenosyl-homocysteine + H+ | cytosol | 2.1.1.37 | anr:Ana3638_05625 or gle:CJD39_08640 or blab:EYS05_05615 or ank:AnaeK_3948 or echg:FY206_05140 or blau:DQQ01_14690 or mbh:MMB_0688 or ibu:IB211_01211 or rto:RTO_14860 or mani:DP067_03585 | -
rxn32132_c: Adenosylmethionine Decarboxylase | S-Adenosyl-L-methionine + H+ => S-Adenosylmethioninamine + CO2 | cytosol | 4.1.1.50 | cso:CLS_12050 | -
rxn28988_c: Putrescine Aminopropyltransferase | Putrescine + S-Adenosylmethioninamine <=> H+ + 5-Methylthioadenosine + Spermidine | cytosol | 2.5.1.16 | cso:CLS_12070 | -
rxn34576_c: S-Adenosylmethioninamine:Spermidine 3-Aminopropyltransferase | Spermine + H+ + 5-Methylthioadenosine <=> Spermidine + S-Adenosylmethioninamine | cytosol | 2.5.1.16, 2.5.1.22 | cso:CLS_12070 | -
rxn30731_c: L-Methionine methanethiol-lyase (deaminating) | H2O + L-Methionine => MTTL + NH3 + 2-Oxobutyrate | cytosol | 4.4.1.11 | csq:CSCA_2942 | -
rxn00426_c: L-Serine hydro-lyase (deaminating) | L-Serine <=> Dehydroalanine + H2O | cytosol | 4.3.1.17 | tep:TepRe1_0399 or fpla:A4U99_02185 or ibu:IB211_00831c | -
rxn27109_c: Serine Acetyltransferase | Acetyl-CoA + L-Serine <=> CoA + O-Acetyl-L-serine | cytosol | 2.3.1.30 | fpla:A4U99_11485 | -
rxn33981_c: Homoserine O-Succinyltransferase | Succinyl-CoA + L-Homoserine => O-Succinyl-L-homoserine + CoA | cytosol | 2.3.1.46 | fpla:A4U99_05165 | -
rxn01303_c: Acetyl-CoA:L-homoserine O-acetyltransferase | Acetyl-CoA + L-Homoserine => O-Acetyl-L-homoserine + CoA | cytosol | 2.3.1.31 | fpla:A4U99_05165 | -
rxn03057_c: 5-Methylthio-5-deoxy-D-ribose-1-phosphate ketol-isomerase | methylthioribose-1-phosphate <=> methylthioribulose-1-phosphate | cytosol | 5.3.1.23 | fpla:A4U99_08625 | -
rxn01022_c: S-Methyl-5'-Thioadenosine:Phosphate S-Methyl-5-Thio-Alpha-D-Ribosyl-Transferase | methylthioribose-1-phosphate + Adenine => Phosphate + 5-Methylthioadenosine | cytosol | 2.4.2.28 | thef:E1B22_09150 | -

Genes: tjr:TherJR_0027, dth:DICTH_0565, eel:EUBELI_01383, csh:Closa_2452, ibu:IB211_02752c, ate:Athe_2582, stl:stu0293, fpla:A4U99_04035, fpla:A4U99_09285, anr:Ana3638_05625, gle:CJD39_08640, blab:EYS05_05615, ank:AnaeK_3948, echg:FY206_05140, blau:DQQ01_14690, mbh:MMB_0688, ibu:IB211_01211, rto:RTO_14860, mani:DP067_03585, deu:DBW_0252, fpla:A4U99_00220, clt:CM240_1282, ibu:IB211_00814c, cso:CLS_12050, ibu:IB211_03068, mig:Metig_0767, pih:UB51_01485, tep:TepRe1_0399, fpla:A4U99_02185, ibu:IB211_00831c, fpla:A4U99_11485, fpla:A4U99_05165, fpla:A4U99_08625, cso:CLS_12070, thef:E1B22_09150, mdv:C5Q96_00430, fpla:A4U99_13935, tpi:TREPR_0229, obj:EIO64_05460, obj:EIO64_01575, csq:CSCA_2942